Pathway: Biosynthesis of secondary metabolites - Bacillus sp. OxB-1 (part 2 of 2)
KEGG pathway baco01110
Organism: Bacillus sp. OxB-1 (Prokaryotes > Bacteria > Bacilli > Bacillus)
Genes are placed on KEGG's reference pathway by orthology. The organism may not use every step.

Further reactions
- trans,trans-Farnesyl diphosphate <=> all-trans-Heptaprenyl diphosphate. trans,trans-Farnesyl diphosphate + 4 Isopentenyl diphosphate <=> all-trans-Heptaprenyl diphosphate + 4 Diphosphate (R09247, EC 2.5.1.30). Catalysed by heptaprenyl diphosphate synthase component 1: OXB_2339; heptaprenyl diphosphate synthase component 2: OXB_2341.
- Acyl-carrier protein + Malonyl-CoA <=> Malonyl-[acyl-carrier protein]. Malonyl-CoA + Acyl-carrier protein <=> CoA + Malonyl-[acyl-carrier protein] (R01626, EC 2.3.1.39). Catalysed by [acyl-carrier-protein] S-malonyltransferase: OXB_2011.
- Acetyl-CoA <=> Malonyl-CoA. ATP + Acetyl-CoA + HCO3- <=> ADP + Orthophosphate + Malonyl-CoA (R00742, EC 6.4.1.2). Catalysed by acetyl-CoA carboxylase, biotin carboxylase subunit: OXB_1945, OXB_2750; acetyl-CoA carboxylase carboxyl transferase subunit alpha: OXB_3273; acetyl-CoA carboxylase carboxyl transferase subunit beta: OXB_3274; acetyl-CoA carboxylase biotin carboxyl carrier protein: OXB_1946, OXB_2751.
- Acetaldehyde <=> Acetate. Acetaldehyde + NAD+ + H2O <=> Acetate + NADH + H+ (R00710, EC 1.2.1.3). Catalysed by aldehyde dehydrogenase (NAD+): OXB_0397, OXB_0451, OXB_0591, OXB_1200, OXB_1856, OXB_3173, OXB_3335, OXB_3499.
- Acetate <=> Acetyl-CoA. ATP + Acetate + CoA <=> AMP + Diphosphate + Acetyl-CoA (R00235, EC 6.2.1.1). Catalysed by acetyl-CoA synthetase: OXB_3292, OXB_3310.
- Propanoyl-CoA + Acetyl-CoA <=> 2-Methylacetoacetyl-CoA. Propanoyl-CoA + Acetyl-CoA <=> CoA + 2-Methylacetoacetyl-CoA (R00927, EC 2.3.1.16). Catalysed by acetyl-CoA acyltransferase: OXB_0081, OXB_1248.
- Acetaldehyde <=> Acetate. Acetaldehyde + NADP+ + H2O <=> Acetate + NADPH + H+ (R00711, EC 1.2.1.-). Catalysed by aldehyde dehydrogenase: OXB_0754, OXB_2388.
- Malonyl-CoA <=> Dodecanoyl-[acyl-carrier protein]. Malonyl-CoA + Acetyl-CoA <=> Dodecanoyl-[acyl-carrier protein] (R11671). Catalysed by 3-oxoacyl-[acyl-carrier protein] reductase: OXB_0592, OXB_0781, OXB_1758, OXB_2012, OXB_2112, OXB_2602, OXB_3558; enoyl-[acyl-carrier protein] reductase I: OXB_3559; [acyl-carrier-protein] S-malonyltransferase: OXB_2011.
- 4-Hydroxybenzoyl-CoA <=> 4-Hydroxybenzoate. 4-Hydroxybenzoyl-CoA + H2O <=> 4-Hydroxybenzoate + CoA (R01301, EC 3.1.2.23). Catalysed by 4-hydroxybenzoyl-CoA thioesterase: OXB_0833.
- L-Phenylalanine <=> Phenylpyruvate. L-Phenylalanine + H2O + NAD+ <=> Phenylpyruvate + Ammonia + NADH + H+ (R00688, EC 1.4.1.20). Catalysed by phenylalanine dehydrogenase: OXB_2922.
- (Z)-Phenylacetaldehyde oxime <=> Phenylacetonitrile. (Z)-Phenylacetaldehyde oxime <=> Phenylacetonitrile + H2O (R07638, EC 4.8.1.4). Catalysed by phenylacetaldoxime dehydratase: OXB_1097.
- L-Aspartate <=> Oxaloacetate. L-Aspartate + 2-Oxoglutarate <=> Oxaloacetate + L-Glutamate (R00355, EC 2.6.1.1). Catalysed by aspartate aminotransferase: OXB_2369.
- Oxaloacetate <=> Phosphoenolpyruvate. ATP + Oxaloacetate <=> ADP + Phosphoenolpyruvate + CO2 (R00341, EC 4.1.1.49). Catalysed by phosphoenolpyruvate carboxykinase (ATP): OXB_0002.
- sn-Glycerol 1-phosphate <=> Heptaprenylglyceryl phosphate. sn-Glycerol 1-phosphate + all-trans-Heptaprenyl diphosphate <=> Heptaprenylglyceryl phosphate + Diphosphate (R12699, EC 2.5.1.-). Catalysed by heptaprenylglyceryl phosphate synthase: OXB_0331.
- Heptaprenylglycerol <=> Diacetylheptaprenylglycerol. Heptaprenylglycerol + 2 Acetyl-CoA <=> Diacetylheptaprenylglycerol + 2 CoA (R12701, EC 2.3.1.-). Catalysed by heptaprenylglycerol acetyltransferase: OXB_0172.
- Pyruvate <=> Phosphoenolpyruvate. ATP + Pyruvate <=> ADP + Phosphoenolpyruvate (R00200, EC 2.7.1.40). Catalysed by pyruvate kinase: OXB_3271.
- Pyruvate <=> Acetyl-CoA. Pyruvate + CoA + NAD+ <=> Acetyl-CoA + CO2 + NADH + H+ (R00209, EC 1.2.1.104). Catalysed by pyruvate dehydrogenase E1 component subunit alpha: OXB_1903; pyruvate dehydrogenase E1 component subunit beta: OXB_1904; dihydrolipoyl dehydrogenase: OXB_1906, OXB_2732; pyruvate dehydrogenase E2 component (dihydrolipoyllysine-residue acetyltransferase): OXB_1905.
- L-Tyrosine <=> 3-(4-Hydroxyphenyl)pyruvate. L-Tyrosine + 2-Oxoglutarate <=> 3-(4-Hydroxyphenyl)pyruvate + L-Glutamate (R00734, EC 2.6.1.1, 2.6.1.9). Catalysed by aspartate aminotransferase: OXB_2369; histidinol-phosphate aminotransferase: OXB_2347, OXB_3414.
- L-Tyrosine <=> 3-(4-Hydroxyphenyl)pyruvate. L-Tyrosine + H2O + NAD+ <=> 3-(4-Hydroxyphenyl)pyruvate + Ammonia + NADH + H+ (R09830, EC 1.4.1.20). Catalysed by phenylalanine dehydrogenase: OXB_2922.
- Dimethylallyl diphosphate <=> tRNA containing 6-isopentenyladenosine. Dimethylallyl diphosphate + tRNA adenine <=> Diphosphate + tRNA containing 6-isopentenyladenosine (R01122, EC 2.5.1.75). Catalysed by tRNA dimethylallyltransferase: OXB_2128.
- Dimethylallyl diphosphate <=> 1-Hydroxy-2-methyl-2-butenyl 4-diphosphate. Dimethylallyl diphosphate + 2 Oxidized ferredoxin + H2O <=> 1-Hydroxy-2-methyl-2-butenyl 4-diphosphate + 2 Reduced ferredoxin + 2 H+ (R08210, EC 1.17.7.4). Catalysed by 4-hydroxy-3-methylbut-2-en-1-yl diphosphate reductase: OXB_2925.
- Menaquinone <=> Menaquinol. Menaquinone + H+ + NADH <=> Menaquinol + NAD+ (R02964, EC 1.6.5.2). Catalysed by NAD(P)H dehydrogenase (quinone): OXB_0760.
- Phylloquinol <=> Phylloquinone. Phylloquinone + NADH + H+ <=> Phylloquinol + NAD+ (R03816, EC 1.6.5.2). Catalysed by NAD(P)H dehydrogenase (quinone): OXB_0760.
- L-Valine <=> 3-Methyl-2-oxobutanoic acid. L-Valine + H2O + NAD+ <=> 3-Methyl-2-oxobutanoic acid + Ammonia + NADH + H+ (R01434, EC 1.4.1.9). Catalysed by leucine dehydrogenase: OXB_2733.
- L-Isoleucine <=> (S)-3-Methyl-2-oxopentanoic acid. L-Isoleucine + NAD+ + H2O <=> (S)-3-Methyl-2-oxopentanoic acid + Ammonia + NADH + H+ (R02196, EC 1.4.1.9). Catalysed by leucine dehydrogenase: OXB_2733.
- 2-Oxoglutarate <=> Succinyl-CoA. 2-Oxoglutarate + CoA + NAD+ <=> Succinyl-CoA + CO2 + NADH + H+ (R08549, EC 1.2.1.105). Catalysed by 2-oxoglutarate dehydrogenase E1 component: OXB_2541; dihydrolipoyl dehydrogenase: OXB_1906, OXB_2732; 2-oxoglutarate dehydrogenase E2 component (dihydrolipoamide succinyltransferase): OXB_2542.
- L-Glutamate <=> L-Glutamyl 5-phosphate. ATP + L-Glutamate <=> ADP + L-Glutamyl 5-phosphate (R00239, EC 2.7.2.11). Catalysed by glutamate 5-kinase: OXB_3068.
- L-Glutamate <=> N-Acetyl-L-glutamate. Acetyl-CoA + L-Glutamate <=> CoA + N-Acetyl-L-glutamate (R00259, EC 2.3.1.1). Catalysed by glutamate N-acetyltransferase / amino-acid N-acetyltransferase: OXB_3556.
- N-Acetyl-L-glutamate <=> N-Acetyl-L-glutamate 5-phosphate. ATP + N-Acetyl-L-glutamate <=> ADP + N-Acetyl-L-glutamate 5-phosphate (R02649, EC 2.7.2.8). Catalysed by acetylglutamate kinase: OXB_3555.
- L-Glutamate + L-Aspartate 4-semialdehyde <=> 2-Oxoglutarate + L-2,4-Diaminobutanoate (R06977, EC 2.6.1.76). Catalysed by diaminobutyrate-2-oxoglutarate transaminase: OXB_0573.
- Uroporphyrinogen I <=> Coproporphyrinogen I. Uroporphyrinogen I <=> Coproporphyrinogen I + 4 CO2 (R04972, EC 4.1.1.37). Catalysed by uroporphyrinogen decarboxylase: OXB_1661.
- Coproporphyrinogen III <=> Coproporphyrin III. Coproporphyrinogen III + 3 Oxygen <=> Coproporphyrin III + 3 Hydrogen peroxide (R04178, EC 1.3.3.15). Catalysed by protoporphyrinogen/coproporphyrinogen III oxidase: OXB_1663.
- Heme <=> Heme O. Heme + H2O + trans,trans-Farnesyl diphosphate <=> Heme O + Diphosphate (R07411, EC 2.5.1.141). Catalysed by heme o synthase: OXB_0276, OXB_1920.
- Heme O <=> Heme A. Heme O + H2O + 2 Acceptor <=> Heme A + 2 Reduced acceptor (R07412, EC 1.17.99.9). Catalysed by heme a synthase: OXB_1919.
- Heme <=> 5-Oxo-delta-bilirubin. Heme + 5 Reduced acceptor + 4 Oxygen <=> 5-Oxo-delta-bilirubin + Fe2+ + Formaldehyde + 5 Acceptor + 4 H2O (R10468, EC 1.14.99.48). Catalysed by heme oxygenase (staphylobilin-producing): OXB_2435.
- 3-Phospho-D-glycerate <=> 3-Phospho-D-glyceroyl phosphate. ATP + 3-Phospho-D-glycerate <=> ADP + 3-Phospho-D-glyceroyl phosphate (R01512, EC 2.7.2.3). Catalysed by phosphoglycerate kinase: OXB_0152.
- 3-Phospho-D-glycerate <=> 3-Phosphonooxypyruvate. 3-Phospho-D-glycerate + NAD+ <=> 3-Phosphonooxypyruvate + NADH + H+ (R01513, EC 1.1.1.95). Catalysed by D-3-phosphoglycerate dehydrogenase / 2-oxoglutarate reductase: OXB_3478.
- L-Serine <=> Pyruvate. L-Serine <=> Pyruvate + Ammonia (R00220, EC 4.3.1.17, 4.3.1.19). Catalysed by L-serine dehydratase: OXB_2006, OXB_2007; threonine dehydratase: OXB_1505, OXB_2634.
- L-Serine <=> O-Phospho-L-serine. O-Phospho-L-serine + H2O <=> L-Serine + Orthophosphate (R00582, EC 3.1.3.3). Catalysed by phosphoserine phosphatase: OXB_3479.
- O-Phospho-L-serine <=> 3-Phosphonooxypyruvate. O-Phospho-L-serine + 2-Oxoglutarate <=> 3-Phosphonooxypyruvate + L-Glutamate (R04173, EC 2.6.1.52). Catalysed by phosphoserine aminotransferase: OXB_0370.
- L-Cystathionine <=> L-Homocysteine. L-Cystathionine + H2O <=> L-Homocysteine + Ammonia + Pyruvate (R01286, EC 4.4.1.13). Catalysed by cysteine-S-conjugate beta-lyase: OXB_0367; cysteine-S-conjugate beta-lyase: OXB_0029.
- L-Homocysteine <=> L-Methionine. 5-Methyltetrahydrofolate + L-Homocysteine <=> Tetrahydrofolate + L-Methionine (R00946, EC 2.1.1.13). Catalysed by 5-methyltetrahydrofolate--homocysteine methyltransferase: OXB_0746; methionine synthase / methylenetetrahydrofolate reductase (NADH): OXB_0745.
- 2-(2'-Methylthio)ethylmalic acid <=> 3-(2'-Methylthio)ethylmalic acid (R08620, EC 4.2.1.170). Catalysed by 3-isopropylmalate/(R)-2-methylmalate dehydratase large subunit: OXB_1618.
- 2-Oxo-5-methylthiopentanoic acid <=> Homomethionine. 2-Oxo-5-methylthiopentanoic acid + L-Amino acid <=> Homomethionine + 2-Oxo acid (R08622, EC 2.6.1.-). Catalysed by branched-chain amino acid aminotransferase: OXB_2266.
- D-Glycerate <=> 2-Phospho-D-glycerate. D-Glycerate + ATP <=> 2-Phospho-D-glycerate + ADP (R08572, EC 2.7.1.165). Catalysed by glycerate 2-kinase: OXB_3163.
- 2-Phospho-D-glycerate <=> Phosphoenolpyruvate. 2-Phospho-D-glycerate <=> Phosphoenolpyruvate + H2O (R00658, EC 4.2.1.11). Catalysed by enolase 1/2/3: OXB_0149.
- 2-Phospho-D-glycerate <=> 3-Phospho-D-glycerate (R01518, EC 5.4.2.12). Catalysed by 2,3-bisphosphoglycerate-independent phosphoglycerate mutase: OXB_0150.
- Ammonia <=> L-Glutamine. L-Glutamine + H2O <=> L-Glutamate + Ammonia (R00256, EC 3.5.1.2, 6.3.5.5). Catalysed by carbamoyl-phosphate synthase large subunit: OXB_1982; carbamoyl-phosphate synthase small subunit: OXB_1981; phosphoribosylformylglycinamidine synthase subunit PurQ / glutaminase: OXB_0347.
- L-Proline <=> (S)-1-Pyrroline-5-carboxylate. L-Proline + NAD+ <=> (S)-1-Pyrroline-5-carboxylate + NADH + H+ (R01248, EC 1.5.1.2). Catalysed by pyrroline-5-carboxylate reductase: OXB_2717.
- L-Proline <=> (S)-1-Pyrroline-5-carboxylate. L-Proline + NADP+ <=> (S)-1-Pyrroline-5-carboxylate + NADPH + H+ (R01251, EC 1.5.1.2). Catalysed by pyrroline-5-carboxylate reductase: OXB_2717.
- L-Proline <=> (S)-1-Pyrroline-5-carboxylate. L-Proline + Quinone <=> (S)-1-Pyrroline-5-carboxylate + Hydroquinone (R01253, EC 1.5.5.2). Catalysed by proline dehydrogenase: OXB_2510.
- ATP + Glycerol <=> ADP + sn-Glycerol 3-phosphate (R00847, EC 2.7.1.30). Catalysed by glycerol kinase: OXB_2256.
- Links D-Glyceraldehyde and D-Glycerate. D-Glyceraldehyde + NAD+ + H2O <=> D-Glycerate + NADH + H+ (R01752, EC 1.2.1.3). Catalysed by aldehyde dehydrogenase (NAD+): OXB_0397, OXB_0451, OXB_0591, OXB_1200, OXB_1856, OXB_3173, OXB_3335, OXB_3499.
- CDP-diacylglycerol <=> Phosphatidylserine. CDP-diacylglycerol + L-Serine <=> CMP + Phosphatidylserine (R01800, EC 2.7.8.8). Catalysed by CDP-diacylglycerol---serine O-phosphatidyltransferase: OXB_2243.
- Phosphatidylserine <=> Phosphatidylethanolamine. Phosphatidylserine <=> Phosphatidylethanolamine + CO2 (R02055, EC 4.1.1.65). Catalysed by phosphatidylserine decarboxylase: OXB_2244.
- Phosphatidate <=> CDP-diacylglycerol. CTP + Phosphatidate <=> Diphosphate + CDP-diacylglycerol (R01799, EC 2.7.7.41). Catalysed by phosphatidate cytidylyltransferase: OXB_2079.
- Phosphatidate <=> 1-Acyl-sn-glycerol 3-phosphate. Phosphatidate + CoA <=> 1-Acyl-sn-glycerol 3-phosphate + Acyl-CoA (R02241, EC 2.3.1.51). Catalysed by 1-acyl-sn-glycerol-3-phosphate acyltransferase: OXB_2329.
- 1,2-Diacyl-sn-glycerol <=> Phosphatidate. ATP + 1,2-Diacyl-sn-glycerol <=> ADP + Phosphatidate (R02240, EC 2.7.1.107). Catalysed by diacylglycerol kinase (ATP): OXB_0323.
- ADP <=> ATP. ATP + NDP <=> ADP + Nucleoside triphosphate (R00331, EC 2.7.4.6). Catalysed by nucleoside-diphosphate kinase: OXB_2342.
- L-Ornithine <=> L-Glutamate 5-semialdehyde. L-Ornithine + 2-Oxoglutarate <=> L-Glutamate 5-semialdehyde + L-Glutamate (R00667, EC 2.6.1.13). Catalysed by ornithine--oxo-acid transaminase: rocD (OXB_0023).
- L-Glutamate 5-semialdehyde <=> L-Glutamyl 5-phosphate. L-Glutamate 5-semialdehyde + Orthophosphate + NADP+ <=> L-Glutamyl 5-phosphate + NADPH + H+ (R03313, EC 1.2.1.41). Catalysed by glutamate-5-semialdehyde dehydrogenase: OXB_3067.
- N-Acetyl-L-glutamate 5-semialdehyde <=> N-Acetyl-L-glutamate 5-phosphate. N-Acetyl-L-glutamate 5-semialdehyde + Orthophosphate + NADP+ <=> N-Acetyl-L-glutamate 5-phosphate + NADPH + H+ (R03443, EC 1.2.1.38). Catalysed by N-acetyl-gamma-glutamyl-phosphate reductase: OXB_3557.
- S-Adenosylmethioninamine + Putrescine <=> Spermidine. S-Adenosylmethioninamine + Putrescine <=> 5'-Methylthioadenosine + Spermidine (R01920, EC 2.5.1.16). Catalysed by spermidine synthase: OXB_3522.
- sn-Glycerol 3-phosphate <=> Glycerone phosphate. sn-Glycerol 3-phosphate + NAD+ <=> Glycerone phosphate + NADH + H+ (R00842, EC 1.1.1.94). Catalysed by glycerol-3-phosphate dehydrogenase (NAD(P)+): OXB_2332.
- sn-Glycerol 3-phosphate <=> Glycerone phosphate. sn-Glycerol 3-phosphate + NADP+ <=> Glycerone phosphate + NADPH + H+ (R00844, EC 1.1.1.94). Catalysed by glycerol-3-phosphate dehydrogenase (NAD(P)+): OXB_2332.
- sn-Glycerol 3-phosphate <=> Glycerone phosphate. sn-Glycerol 3-phosphate + FAD <=> Glycerone phosphate + FADH2 (R00848, EC 1.1.5.3). Catalysed by glycerol-3-phosphate dehydrogenase: OXB_2126.
- sn-Glycerol 3-phosphate <=> 1-Acyl-sn-glycerol 3-phosphate. Acyl phosphate + sn-Glycerol 3-phosphate <=> 1-Acyl-sn-glycerol 3-phosphate + Orthophosphate (R12241, EC 2.3.1.275). Catalysed by acyl phosphate:glycerol-3-phosphate acyltransferase: OXB_1182, OXB_2599.
- D-Ribulose 5-phosphate <=> D-Xylulose 5-phosphate (R01529, EC 5.1.3.1). Catalysed by ribulose-phosphate 3-epimerase: OXB_2001.
- 2-Polyprenyl-6-methoxy-1,4-benzoquinone <=> 2-Polyprenyl-3-methyl-6-methoxy-1,4-benzoquinone. 2-Polyprenyl-6-methoxy-1,4-benzoquinone + S-Adenosyl-L-methionine <=> 2-Polyprenyl-3-methyl-6-methoxy-1,4-benzoquinone + S-Adenosyl-L-homocysteine (R08774). Catalysed by demethylmenaquinone methyltransferase / 2-methoxy-6-polyprenyl-1,4-benzoquinol methylase: OXB_2340.
- D-Fructose 6-phosphate <=> D-Fructose 1,6-bisphosphate. ATP + D-Fructose 6-phosphate <=> ADP + D-Fructose 1,6-bisphosphate (R00756, EC 2.7.1.11). Catalysed by 6-phosphofructokinase 1: OXB_3272.
- D-Fructose 1,6-bisphosphate <=> Glycerone phosphate + D-Glyceraldehyde 3-phosphate (R01068, EC 4.1.2.13). Catalysed by fructose-bisphosphate aldolase, class II: OXB_1414.
- D-Glyceraldehyde 3-phosphate <=> Glycerone phosphate (R01015, EC 5.3.1.1). Catalysed by triosephosphate isomerase (TIM): OXB_0151.
- D-Glyceraldehyde 3-phosphate <=> 3-Phospho-D-glyceroyl phosphate. D-Glyceraldehyde 3-phosphate + Orthophosphate + NAD+ <=> 3-Phospho-D-glyceroyl phosphate + NADH + H+ (R01061, EC 1.2.1.12, 1.2.1.59). Catalysed by glyceraldehyde 3-phosphate dehydrogenase (phosphorylating): OXB_0153; glyceraldehyde-3-phosphate dehydrogenase (NAD(P)+) (phosphorylating): OXB_3257.
- D-Glyceraldehyde 3-phosphate <=> 3-Phospho-D-glyceroyl phosphate. D-Glyceraldehyde 3-phosphate + Orthophosphate + NADP+ <=> 3-Phospho-D-glyceroyl phosphate + NADPH + H+ (R01063, EC 1.2.1.59). Catalysed by glyceraldehyde-3-phosphate dehydrogenase (NAD(P)+) (phosphorylating): OXB_3257.
- D-Glyceraldehyde 3-phosphate + D-Fructose 6-phosphate <=> D-Erythrose 4-phosphate + D-Xylulose 5-phosphate. D-Fructose 6-phosphate + D-Glyceraldehyde 3-phosphate <=> D-Erythrose 4-phosphate + D-Xylulose 5-phosphate (R01067, EC 2.2.1.1). Catalysed by transketolase: OXB_2135.
- D-Glyceraldehyde 3-phosphate + Sedoheptulose 7-phosphate <=> D-Xylulose 5-phosphate + D-Ribose 5-phosphate. Sedoheptulose 7-phosphate + D-Glyceraldehyde 3-phosphate <=> D-Ribose 5-phosphate + D-Xylulose 5-phosphate (R01641, EC 2.2.1.1). Catalysed by transketolase: OXB_2135.
- D-Ribose 5-phosphate <=> 5-Phospho-alpha-D-ribose 1-diphosphate. ATP + D-Ribose 5-phosphate <=> AMP + 5-Phospho-alpha-D-ribose 1-diphosphate (R01049, EC 2.7.6.1). Catalysed by ribose-phosphate pyrophosphokinase: OXB_1026.
- D-Ribose 5-phosphate <=> D-Ribulose 5-phosphate (R01056, EC 5.3.1.6). Catalysed by ribose 5-phosphate isomerase B: OXB_1430.
- D-Glyceraldehyde 3-phosphate + Sedoheptulose 7-phosphate <=> D-Erythrose 4-phosphate + D-Fructose 6-phosphate. Sedoheptulose 7-phosphate + D-Glyceraldehyde 3-phosphate <=> D-Erythrose 4-phosphate + D-Fructose 6-phosphate (R08575, EC 2.2.1.2). Catalysed by transaldolase: OXB_1415.
- D-Fructose 6-phosphate <=> D-Fructose 1,6-bisphosphate. D-Fructose 1,6-bisphosphate + H2O <=> D-Fructose 6-phosphate + Orthophosphate (R00762, EC 3.1.3.11). Catalysed by fructose-1,6-bisphosphatase II: OXB_1417.
- 2-Oxoadipate <=> Glutaryl-CoA. 2-Oxoadipate + CoA + NAD+ <=> Glutaryl-CoA + CO2 + NADH + H+ (R01933, EC 1.2.1.-). Catalysed by dihydrolipoyl dehydrogenase: OXB_1906, OXB_2732; 2-oxoglutarate dehydrogenase E2 component (dihydrolipoamide succinyltransferase): OXB_2542.
- Indole <=> L-Tryptophan. L-Serine + Indole <=> L-Tryptophan + H2O (R00674, EC 4.2.1.20). Catalysed by tryptophan synthase alpha chain: OXB_0814; tryptophan synthase beta chain: OXB_0815, OXB_3510.
- S-Adenosyl-L-methionine <=> S-Adenosylmethioninamine. S-Adenosyl-L-methionine + H+ <=> S-Adenosylmethioninamine + CO2 (R00178, EC 4.1.1.50). Catalysed by S-adenosylmethionine decarboxylase: OXB_3520.
- meso-2,6-Diaminoheptanedioate <=> L-2-Amino-6-oxoheptanedioate. meso-2,6-Diaminoheptanedioate + NADP+ + H2O <=> L-2-Amino-6-oxoheptanedioate + Ammonia + NADPH + H+ (R02755, EC 1.4.1.16). Catalysed by diaminopimelate dehydrogenase: OXB_3226.
- L-Arginine <=> Urea + L-Ornithine. L-Arginine + H2O <=> L-Ornithine + Urea (R00551, EC 3.5.3.1). Catalysed by arginase: OXB_0636.
- L-Arginine <=> Agmatine. L-Arginine <=> Agmatine + CO2 (R00566, EC 4.1.1.19). Catalysed by arginine decarboxylase: OXB_3521.
- Agmatine <=> Putrescine. Agmatine + H2O <=> Putrescine + Urea (R01157, EC 3.5.3.11). Catalysed by agmatinase: OXB_0422, OXB_1327, OXB_3523.
- Agmatine <=> N1-[(S)-3-amino-3-carboxypropyl]agmatine. N1-[(S)-3-amino-3-carboxypropyl]agmatine + NADP+ + H2O <=> Agmatine + L-Aspartate 4-semialdehyde + NADPH + H+ (R13291, EC 1.5.1.55). Catalysed by carboxyaminopropylagmatine dehydrogenase: OXB_3524.
- N1-[(S)-3-amino-3-carboxypropyl]agmatine <=> N1-(3-Aminopropyl)agmatine. N1-[(S)-3-amino-3-carboxypropyl]agmatine <=> N1-(3-Aminopropyl)agmatine + CO2 (R13284, EC 4.1.1.127). Catalysed by carboxyaminopropylagmatine decarboxylase: OXB_3525.
- Propanoyl-CoA <=> (S)-Methylmalonyl-CoA. ATP + Propanoyl-CoA + HCO3- <=> ADP + Orthophosphate + (S)-Methylmalonyl-CoA (R01859, EC 6.4.1.3). Catalysed by propionyl-CoA carboxylase beta subunit: OXB_2723.
- Prephenate <=> 3-(4-Hydroxyphenyl)pyruvate. Prephenate + NAD+ <=> 3-(4-Hydroxyphenyl)pyruvate + CO2 + NADH + H+ (R01728, EC 1.3.1.12). Catalysed by prephenate dehydrogenase: OXB_2348.
- Isocitrate <=> Oxalosuccinate. Isocitrate + NADP+ <=> Oxalosuccinate + NADPH + H+ (R01899, EC 1.1.1.42). Catalysed by isocitrate dehydrogenase: OXB_3267.
- Oxalosuccinate <=> 2-Oxoglutarate. Oxalosuccinate <=> 2-Oxoglutarate + CO2 (R00268, EC 1.1.1.42). Catalysed by isocitrate dehydrogenase: OXB_3267.
- (S)-Malate <=> Oxaloacetate. (S)-Malate + Quinone <=> Oxaloacetate + Hydroquinone (R00361, EC 1.1.5.4). Catalysed by malate dehydrogenase (quinone): OXB_0897.
- (S)-Malate <=> Fumarate. (S)-Malate <=> Fumarate + H2O (R01082, EC 4.2.1.2). Catalysed by fumarate hydratase, class I: OXB_0254; fumarate hydratase, class II: OXB_0557.
- D-Glucose 1-phosphate <=> alpha-D-Glucose 6-phosphate (R00959, EC 5.4.2.2). Catalysed by phosphoglucomutase: OXB_0093.
- D-Glucose 1-phosphate <=> D-Glucose 6-phosphate (R08639, EC 5.4.2.2). Catalysed by phosphoglucomutase: OXB_0093.
- 1D-myo-Inositol 3-phosphate <=> myo-Inositol. 1D-myo-Inositol 3-phosphate + H2O <=> myo-Inositol + Orthophosphate (R01187, EC 3.1.3.25). Catalysed by myo-inositol-1(or 4)-monophosphatase: OXB_1910.
- Starch <=> Maltose + Dextrin. Starch <=> Dextrin + Maltose (R02112, EC 3.2.1.133). Catalysed by cyclomaltodextrinase / maltogenic alpha-amylase / neopullulanase: OXB_1787.
- Maltodextrin <=> Maltose. Maltodextrin + H2O <=> Maltose (R11262, EC 3.2.1.133). Catalysed by cyclomaltodextrinase / maltogenic alpha-amylase / neopullulanase: OXB_1787.
- L-Homoserine <=> O-Succinyl-L-homoserine. Succinyl-CoA + L-Homoserine <=> CoA + O-Succinyl-L-homoserine (R01777, EC 2.3.1.46). Catalysed by homoserine O-succinyltransferase/O-acetyltransferase: OXB_3469.
- O-Succinyl-L-homoserine <=> Succinate + L-Cystathionine. O-Succinyl-L-homoserine + L-Cysteine <=> L-Cystathionine + Succinate (R03260, EC 2.5.1.48). Catalysed by cystathionine gamma-synthase: OXB_0366.
- Succinate <=> Succinyl-CoA. ATP + Succinate + CoA <=> ADP + Orthophosphate + Succinyl-CoA (R00405, EC 6.2.1.5). Catalysed by succinyl-CoA synthetase alpha subunit: OXB_2030; succinyl-CoA synthetase beta subunit: OXB_2029.
- Succinate <=> Fumarate. Quinone + Succinate <=> Hydroquinone + Fumarate (R02164, EC 1.3.5.1). Catalysed by succinate dehydrogenase flavoprotein subunit: OXB_3198; succinate dehydrogenase iron-sulfur subunit: OXB_3197; succinate dehydrogenase cytochrome b subunit: OXB_3199.
- Succinate <=> Succinyl-CoA. Succinyl-CoA + Acetate <=> Acetyl-CoA + Succinate (R10343, EC 2.8.3.18). Catalysed by succinyl-CoA:acetate CoA-transferase: OXB_0828.
- Succinate <=> Fumarate. Fumarate + Coenzyme M + Coenzyme B <=> Succinate + Coenzyme M 7-mercaptoheptanoylthreonine-phosphate heterodisulfide (R10660, EC 1.3.4.1). Catalysed by fumarate reductase (CoM/CoB) subunit A: OXB_3153.
- L-Threonine <=> Glycine. L-Threonine <=> Glycine + Acetaldehyde (R00751, EC 4.1.2.48). Catalysed by threonine aldolase: OXB_0135.
- L-Threonine <=> 2-Oxobutanoate. L-Threonine <=> 2-Oxobutanoate + Ammonia (R00996, EC 4.3.1.19). Catalysed by threonine dehydratase: OXB_1505, OXB_2634.
- Fe-coproporphyrin III <=> Coproporphyrin III. Fe-coproporphyrin III + 2 H+ <=> Coproporphyrin III + Fe2+ (R11329, EC 4.99.1.9). Catalysed by protoporphyrin/coproporphyrin ferrochelatase: OXB_1662.
- Aminofructose 6-phosphate <=> Iminoerythrose 4-phosphate. Aminofructose 6-phosphate + D-Ribose 5-phosphate <=> Iminoerythrose 4-phosphate + Sedoheptulose 7-phosphate (R06590, EC 2.2.1.1). Catalysed by transketolase: OXB_2135.
- AMP <=> ADP. ATP + AMP <=> 2 ADP (R00127, EC 2.7.4.3). Catalysed by adenylate kinase: OXB_0687.
- IMP <=> 1-(5'-Phosphoribosyl)-5-formamido-4-imidazolecarboxamide. IMP + H2O <=> 1-(5'-Phosphoribosyl)-5-formamido-4-imidazolecarboxamide (R01127, EC 3.5.4.10). Catalysed by phosphoribosylaminoimidazolecarboxamide formyltransferase / IMP cyclohydrolase: OXB_0342.
- IMP <=> Xanthosine 5'-phosphate. IMP + NAD+ + H2O <=> Xanthosine 5'-phosphate + NADH + H+ (R01130, EC 1.1.1.205). Catalysed by IMP dehydrogenase: OXB_0981.
- Xanthosine 5'-phosphate <=> Xanthine. Xanthosine 5'-phosphate + Diphosphate <=> Xanthine + 5-Phospho-alpha-D-ribose 1-diphosphate (R02142, EC 2.4.2.22, 2.4.2.8). Catalysed by hypoxanthine phosphoribosyltransferase: OXB_1041; xanthine phosphoribosyltransferase: OXB_2274.
- Xanthosine <=> Xanthine. Xanthosine + Orthophosphate <=> Xanthine + alpha-D-Ribose 1-phosphate (R02297, EC 2.4.2.1). Catalysed by purine-nucleoside phosphorylase: OXB_2531.
- Sulfate <=> Adenylyl sulfate. ATP + Sulfate <=> Diphosphate + Adenylyl sulfate (R00529, EC 2.7.7.4). Catalysed by sulfate adenylyltransferase: OXB_0389, OXB_3549.
- Ethanol <=> Acetaldehyde. Ethanol + NAD+ <=> Acetaldehyde + NADH + H+ (R00754, EC 1.1.1.1). Catalysed by S-(hydroxymethyl)glutathione dehydrogenase / alcohol dehydrogenase: OXB_0569; alcohol dehydrogenase, propanol-preferring: OXB_2387.
- 5-Phosphoribosylamine <=> 5-Phospho-alpha-D-ribose 1-diphosphate. 5-Phosphoribosylamine + Diphosphate + L-Glutamate <=> L-Glutamine + 5-Phospho-alpha-D-ribose 1-diphosphate + H2O (R01072, EC 2.4.2.14). Catalysed by amidophosphoribosyltransferase: OXB_0345.
- L-Leucine <=> 4-Methyl-2-oxopentanoate. L-Leucine + H2O + NAD+ <=> 4-Methyl-2-oxopentanoate + Ammonia + NADH + H+ (R01088, EC 1.4.1.9). Catalysed by leucine dehydrogenase: OXB_2733.
- L-Leucine <=> 4-Methyl-2-oxopentanoate. L-Leucine + 2-Oxoglutarate <=> 4-Methyl-2-oxopentanoate + L-Glutamate (R01090, EC 2.6.1.42). Catalysed by branched-chain amino acid aminotransferase: OXB_2266.
- Butanoyl-CoA <=> Crotonoyl-CoA. Butanoyl-CoA + FAD <=> FADH2 + Crotonoyl-CoA (R01175, EC 1.3.8.1, 1.3.8.7). Catalysed by butyryl-CoA dehydrogenase: OXB_1403; acyl-CoA dehydrogenase: OXB_1250.
- Apo-[acyl-carrier protein] <=> Acyl-carrier protein. CoA + Apo-[acyl-carrier protein] <=> Adenosine 3',5'-bisphosphate + Acyl-carrier protein (R01625, EC 2.7.8.7). Catalysed by holo-[acyl-carrier protein] synthase: OXB_0476.
- N-Acetylornithine <=> N-Acetyl-L-glutamate 5-semialdehyde. N-Acetylornithine + 2-Oxoglutarate <=> N-Acetyl-L-glutamate 5-semialdehyde + L-Glutamate (R02283, EC 2.6.1.11). Catalysed by acetylornithine/N-succinyldiaminopimelate aminotransferase: OXB_3554.
- (S)-2,3,4,5-Tetrahydropyridine-2-carboxylate <=> L-2-Aminoadipate 6-semialdehyde. (S)-2,3,4,5-Tetrahydropyridine-2-carboxylate + H2O <=> L-2-Aminoadipate 6-semialdehyde (R02317, EC 1.4.1.18). Catalysed by lysine 6-dehydrogenase: OXB_1319.
- (S)-3-Hydroxybutanoyl-CoA <=> Crotonoyl-CoA. (S)-3-Hydroxybutanoyl-CoA <=> Crotonoyl-CoA + H2O (R03026, EC 4.2.1.150, 4.2.1.17). Catalysed by enoyl-CoA hydratase: OXB_1198; short-chain-enoyl-CoA hydratase: OXB_0835, OXB_1168, OXB_1203, OXB_1690.
- (S)-2-Methylbutanoyl-CoA <=> 2-Methylbut-2-enoyl-CoA. (S)-2-Methylbutanoyl-CoA + Acceptor <=> 2-Methylbut-2-enoyl-CoA + Reduced acceptor (R03172, EC 1.3.8.1, 1.3.8.7). Catalysed by butyryl-CoA dehydrogenase: OXB_1403; acyl-CoA dehydrogenase: OXB_1250.
- Links (S)-2-Methylbutanoyl-CoA and CoA. (S)-2-Methylbutanoyl-CoA + Enzyme N6-(dihydrolipoyl)lysine <=> CoA + [Dihydrolipoyllysine-residue (2-methylpropanoyl)transferase] S-(2-methylbutanoyl)dihydrolipoyllysine (R03174, EC 2.3.1.168). Catalysed by 2-oxoisovalerate dehydrogenase E2 component (dihydrolipoyl transacylase): OXB_2729, OXB_2919.
- 5-Phosphoribosylamine <=> 5'-Phosphoribosylglycinamide. ATP + 5-Phosphoribosylamine + Glycine <=> ADP + Orthophosphate + 5'-Phosphoribosylglycinamide (R04144, EC 6.3.4.13). Catalysed by phosphoribosylamine---glycine ligase: OXB_0341.
- 5'-Phosphoribosylglycinamide <=> 5'-Phosphoribosyl-N-formylglycinamide. 10-Formyltetrahydrofolate + 5'-Phosphoribosylglycinamide <=> Tetrahydrofolate + 5'-Phosphoribosyl-N-formylglycinamide (R04325, EC 2.1.2.2). Catalysed by phosphoribosylglycinamide formyltransferase 1: OXB_0343.
- 5'-Phosphoribosyl-N-formylglycinamide <=> 2-(Formamido)-N1-(5'-phosphoribosyl)acetamidine. ATP + 5'-Phosphoribosyl-N-formylglycinamide + L-Glutamine + H2O <=> ADP + Orthophosphate + 2-(Formamido)-N1-(5'-phosphoribosyl)acetamidine + L-Glutamate (R04463, EC 6.3.5.3). Catalysed by phosphoribosylformylglycinamidine synthase subunit PurS: OXB_0348; phosphoribosylformylglycinamidine synthase subunit PurQ / glutaminase: OXB_0347; phosphoribosylformylglycinamidine synthase subunit PurL: OXB_0346.
- 2-(Formamido)-N1-(5'-phosphoribosyl)acetamidine <=> Aminoimidazole ribotide. ATP + 2-(Formamido)-N1-(5'-phosphoribosyl)acetamidine <=> ADP + Orthophosphate + Aminoimidazole ribotide (R04208, EC 6.3.3.1). Catalysed by phosphoribosylformylglycinamidine cyclo-ligase: OXB_0344.
- Aminoimidazole ribotide <=> 5-Carboxyamino-1-(5-phospho-D-ribosyl)imidazole. ATP + Aminoimidazole ribotide + HCO3- <=> ADP + Orthophosphate + 5-Carboxyamino-1-(5-phospho-D-ribosyl)imidazole (R07404, EC 6.3.4.18). Catalysed by 5-(carboxyamino)imidazole ribonucleotide synthase: OXB_0349.
- 5-Carboxyamino-1-(5-phospho-D-ribosyl)imidazole <=> 1-(5-Phospho-D-ribosyl)-5-amino-4-imidazolecarboxylate (R07405, EC 5.4.99.18). Catalysed by 5-(carboxyamino)imidazole ribonucleotide mutase: OXB_0350.
- 1-(5-Phospho-D-ribosyl)-5-amino-4-imidazolecarboxylate <=> 1-(5'-Phosphoribosyl)-5-amino-4-(N-succinocarboxamide)-imidazole. ATP + 1-(5-Phospho-D-ribosyl)-5-amino-4-imidazolecarboxylate + L-Aspartate <=> ADP + Orthophosphate + 1-(5'-Phosphoribosyl)-5-amino-4-(N-succinocarboxamide)-imidazole (R04591, EC 6.3.2.6). Catalysed by phosphoribosylaminoimidazole-succinocarboxamide synthase: OXB_0575.
- 1-(5'-Phosphoribosyl)-5-amino-4-imidazolecarboxamide <=> 1-(5'-Phosphoribosyl)-5-formamido-4-imidazolecarboxamide. 10-Formyltetrahydrofolate + 1-(5'-Phosphoribosyl)-5-amino-4-imidazolecarboxamide <=> Tetrahydrofolate + 1-(5'-Phosphoribosyl)-5-formamido-4-imidazolecarboxamide (R04560, EC 2.1.2.3). Catalysed by phosphoribosylaminoimidazolecarboxamide formyltransferase / IMP cyclohydrolase: OXB_0342.
- (2S,3S)-3-Hydroxy-2-methylbutanoyl-CoA <=> 2-Methylbut-2-enoyl-CoA. (2S,3S)-3-Hydroxy-2-methylbutanoyl-CoA <=> 2-Methylbut-2-enoyl-CoA + H2O (R04204, EC 4.2.1.17). Catalysed by enoyl-CoA hydratase: OXB_1198.
- 2-Octaprenyl-6-methoxy-1,4-benzoquinone <=> 2-Octaprenyl-3-methyl-6-methoxy-1,4-benzoquinone. 2-Octaprenyl-6-methoxy-1,4-benzoquinone + S-Adenosyl-L-methionine <=> 2-Octaprenyl-3-methyl-6-methoxy-1,4-benzoquinone + S-Adenosyl-L-homocysteine (R04990). Catalysed by demethylmenaquinone methyltransferase / 2-methoxy-6-polyprenyl-1,4-benzoquinol methylase: OXB_2340.
- Sucrose 6'-phosphate <=> Sucrose. Sucrose 6'-phosphate + H2O <=> Sucrose + Orthophosphate (R00805, EC 3.1.3.24). Catalysed by sucrose-6-phosphatase: OXB_3530.
- (S)-3-Methyl-2-oxopentanoic acid + Enzyme N6-(lipoyl)lysine <=> [Dihydrolipoyllysine-residue (2-methylpropanoyl)transferase] S-(2-methylbutanoyl)dihydrolipoyllysine + CO2 (R04225, EC 1.2.4.4). Catalysed by 2-oxoisovalerate dehydrogenase E1 component subunit alpha: OXB_2731, OXB_2921; 2-oxoisovalerate dehydrogenase E1 component subunit beta: OXB_2730, OXB_2920.
- Enzyme N6-(dihydrolipoyl)lysine + NAD+ <=> Enzyme N6-(lipoyl)lysine + NADH + H+ (R07618, EC 1.8.1.4). Catalysed by dihydrolipoyl dehydrogenase: OXB_1906, OXB_2732.

Other genes on the map
- OXB_2010: phosphate acyltransferase [K03621; EC 2.3.1.274]

Modules complete in this genome
- Valine/isoleucine biosynthesis, pyruvate => valine / 2-oxobutanoate => isoleucine (M00019)
- Cysteine biosynthesis, serine => cysteine (M00021)
- Shikimate pathway, phosphoenolpyruvate + erythrose-4P => chorismate (M00022)
- Riboflavin biosynthesis, plants and bacteria, GTP => riboflavin/FMN/FAD (M00125)
- C10-C20 isoprenoid biosynthesis, bacteria (M00364)
- Glyoxylate cycle (M00012)
- Pantothenate biosynthesis, valine/L-aspartate => pantothenate (M00119)
- Threonine biosynthesis, aspartate => homoserine => threonine (M00018)
- C5 isoprenoid biosynthesis, non-mevalonate pathway (M00096)
- Leucine biosynthesis, 2-oxoisovalerate => 2-oxoisocaproate (M00432)
- Siroheme biosynthesis, glutamyl-tRNA => siroheme (M00846)
